ecoli (jotech/gapseq): autoinducer AI-2 biosynthesis II (Vibrio)
Organism: an organism or community that the file does not name
6 reactions and 2 genes.

1. S-Adenosyl-L-homocysteine homocysteinylribohydrolase (rxn00143_c0), EC 3.2.2.9
   H2O + S-Adenosyl-homocysteine <=> Adenine + S-Ribosylhomocysteine  (cytosol)
   Genes: NP_414701.1
   KEGG R00194; MetaNetX MNXR95625

2. Methylthioadenosine methylthioribohydrolase (rxn01021_c0), EC 3.2.2.9
   H2O + 5-Methylthioadenosine <=> Adenine + 5-Methylthio-D-ribose  (cytosol)
   Genes: NP_414701.1
   KEGG R01401; MetaNetX MNXR101744

3. 5'-deoxyadenosine nuclosidase (rxn08013_c0), EC 3.2.2.9
   H2O + 5'-Deoxyadenosine <=> Adenine + 5'-deoxyribose  (cytosol)
   Genes: NP_414701.1
   MetaNetX MNXR95069

4. 5'-deoxyadenosine nuclosidase (rxn13649_c0), EC 3.2.2.9
   H2O + 5'-Deoxyadenosine <=> Adenine + 5-Deoxy-D-ribose  (cytosol)
   Genes: NP_414701.1
   MetaNetX MNXR95069

5. S-(5-deoxy-D-ribos-5-yl)-L-homocysteine homocysteine-lyase (rxn00955_c0), EC 4.4.1.21
   H2O + S-Ribosylhomocysteine <=> Homocysteine + D-Ribose  (cytosol)
   Genes: NP_417172.1

6. S-ribosylhomocysteine lyase (rxn05958_c0), EC 4.4.1.21
   S-Ribosylhomocysteine <=> Homocysteine + 4-5-dihydroxy-2-3-pentanedione  (cytosol)
   Genes: NP_417172.1
   KEGG R01291; MetaNetX MNXR104026